Lightreactions in an organism or community that the file does not name
Subsystem of Model Exported from COBRA Toolbox (emilpaulitz/PCM), a genome-scale metabolic model of an organism or community that the file does not name. It holds 30 reactions and 59 genes.

- Adenosine 5-diphosphate [chloroplast] + Orthophosphate [chloroplast] + 4 H+, proton [thylakoidLumen] -> H2O, water [chloroplast] + Adenosine 5-triphosphate [chloroplast] + 3 H+, proton [chloroplast]. ATPase_h (EC 3.6.3.14), no gene assigned.
- H2O, water [chloroplast] + Adenosine 5-triphosphate [chloroplast] + 3 H+, proton [chloroplast] -> Adenosine 5-diphosphate [chloroplast] + Orthophosphate [chloroplast] + 4 H+, proton [thylakoidLumen]. ATPase (reversible) (EC 3.6.3.14), no gene assigned.
- H2O, water + Adenosine 5-triphosphate + 0.331164 prot_G00217 + 0.324491 prot_G01279 -> Adenosine 5-diphosphate + Orthophosphate + H+, proton in the chloroplast. ATP phosphohydrolase (EC 3.6.1.5, 3.6.1.8, 3.6.1.15, 3.6.1.-, 7.1.2.2), encoded by ATAre_2_1G28380 and ATAre_2_5G64340.
- 6 H+, proton [chloroplast] + 2 Reduced ferredoxin [chloroplast] + Plastoquinone-9 [chloroplast] + 1.99597 prot_G00051 [chloroplast] -> 4 H+, proton [thylakoidLumen] + 2 Oxidized ferredoxin [chloroplast] + Plastoquinol-9 [chloroplast]. ferredoxin---quinone oxidoreductase (H+-translocating); NDH-1L complex; 7.1.1.10 (EC 7.1.1.-), encoded by ATAre_2_1G22830. 10.7554/eLife.49305
- Oxidized ferredoxin + Photon + Reduced plastocyanin + 0.0133628 prot_G00019 + 0.0101651 prot_G00178 + 0.0144818 prot_G00240 + 0.00908125 prot_G00299 + 0.00905254 prot_G00340 + 0.00779213 prot_G00380 + 0.00900086 prot_G00503 + 0.0110078 prot_G00557 + 0.0137037 prot_G01146 + 0.0110085 prot_G01520 + 0.0597409 prot_P56766 + 0.0591982 prot_P56767 + 0.00296727 prot_P56768 + 0.00359532 prot_P56769 + 0.00648722 prot_P62090 -> Reduced ferredoxin + Oxidized plastocyanin in the chloroplast. photosystem I (EC 1.97.1.12), encoded by AtCg00340 and AtCg00350 and AtCg00510 and AtCg00630 and AtCg01060 and ATAre_2_1G12040 and ATAre_2_1G17160 and ATAre_2_1G36910 and ATAre_2_1G37830 and ATAre_2_1G47350 and ATAre_2_1G49870 and ATAre_2_2G20080 and ATAre_2_2G45530 and ATAre_2_4G19880 and ATAre_2_5G62100.
- 6 H+, proton [chloroplast] + 2 Reduced ferredoxin [chloroplast] + Plastoquinone-9 [chloroplast] + 0.074558 prot_G01301 [chloroplast] -> 4 H+, proton [thylakoidLumen] + 2 Oxidized ferredoxin [chloroplast] + Plastoquinol-9 [chloroplast]. ferredoxin---quinone oxidoreductase (H+-translocating); NDH-1L complex; 7.1.1.10 (EC 7.1.1.-), encoded by ATAre_2_5G20910. 10.7554/eLife.49305
- Oxidized ferredoxin + Photon + Reduced plastocyanin + 0.0133628 prot_G00019 + 0.0101651 prot_G00178 + 0.0144818 prot_G00240 + 0.00905254 prot_G00340 + 0.00779213 prot_G00380 + 0.00900086 prot_G00503 + 0.0110078 prot_G00557 + 0.00904034 prot_G00892 + 0.0137037 prot_G01146 + 0.0110085 prot_G01520 + 0.0597409 prot_P56766 + 0.0591982 prot_P56767 + 0.00296727 prot_P56768 + 0.00359532 prot_P56769 + 0.00648722 prot_P62090 -> Reduced ferredoxin + Oxidized plastocyanin in the chloroplast. photosystem I (EC 1.97.1.12), encoded by AtCg00340 and AtCg00350 and AtCg00510 and AtCg00630 and AtCg01060 and ATAre_2_1G12040 and ATAre_2_1G17160 and ATAre_2_1G36910 and ATAre_2_1G37830 and ATAre_2_1G49870 and ATAre_2_2G20080 and ATAre_2_2G45530 and ATAre_2_3G25210 and ATAre_2_4G19880 and ATAre_2_5G62100.
- 6 H+, proton [chloroplast] + 2 Reduced ferredoxin [chloroplast] + Plastoquinone-9 [chloroplast] + 4.34848 prot_G01500 [chloroplast] -> 4 H+, proton [thylakoidLumen] + 2 Oxidized ferredoxin [chloroplast] + Plastoquinol-9 [chloroplast]. ferredoxin---quinone oxidoreductase (H+-translocating); NDH-1L complex; 7.1.1.10 (EC 7.1.1.-), encoded by ATAre_2_5G42550. 10.7554/eLife.49305
- Oxidized ferredoxin + Photon + Reduced plastocyanin + 0.0133628 prot_G00019 + 0.0101651 prot_G00178 + 0.0144818 prot_G00240 + 0.00908125 prot_G00299 + 0.00905254 prot_G00340 + 0.00779213 prot_G00380 + 0.0110078 prot_G00557 + 0.00885587 prot_G01047 + 0.0137037 prot_G01146 + 0.0110085 prot_G01520 + 0.0597409 prot_P56766 + 0.0591982 prot_P56767 + 0.00296727 prot_P56768 + 0.00359532 prot_P56769 + 0.00648722 prot_P62090 -> Reduced ferredoxin + Oxidized plastocyanin in the chloroplast. photosystem I (EC 1.97.1.12), encoded by AtCg00340 and AtCg00350 and AtCg00510 and AtCg00630 and AtCg01060 and ATAre_2_1G12040 and ATAre_2_1G17160 and ATAre_2_1G36910 and ATAre_2_1G37830 and ATAre_2_1G47350 and ATAre_2_1G49870 and ATAre_2_2G45530 and ATAre_2_4G19880 and ATAre_2_4G35730 and ATAre_2_5G62100.
- 6 H+, proton [chloroplast] + 2 Reduced ferredoxin [chloroplast] + Plastoquinone-9 [chloroplast] + 5.66788 prot_G01270 [chloroplast] -> 4 H+, proton [thylakoidLumen] + 2 Oxidized ferredoxin [chloroplast] + Plastoquinol-9 [chloroplast]. ferredoxin---quinone oxidoreductase (H+-translocating); NDH-1L complex; 7.1.1.10 (EC 7.1.1.-), encoded by ATAre_2_5G56470. 10.7554/eLife.49305
- Oxidized ferredoxin + Photon + Reduced plastocyanin + 0.0101651 prot_G00178 + 0.0144818 prot_G00240 + 0.00908125 prot_G00299 + 0.00905254 prot_G00340 + 0.00779213 prot_G00380 + 0.00900086 prot_G00503 + 0.0110078 prot_G00557 + 0.01352 prot_G00992 + 0.0137037 prot_G01146 + 0.0110085 prot_G01520 + 0.0597409 prot_P56766 + 0.0591982 prot_P56767 + 0.00296727 prot_P56768 + 0.00359532 prot_P56769 + 0.00648722 prot_P62090 -> Reduced ferredoxin + Oxidized plastocyanin in the chloroplast. photosystem I (EC 1.97.1.12), encoded by AtCg00340 and AtCg00350 and AtCg00510 and AtCg00630 and AtCg01060 and ATAre_2_1G17160 and ATAre_2_1G36910 and ATAre_2_1G37830 and ATAre_2_1G47350 and ATAre_2_1G49870 and ATAre_2_2G20080 and ATAre_2_2G45530 and ATAre_2_4G12950 and ATAre_2_4G19880 and ATAre_2_5G62100.
- 6 H+, proton [chloroplast] + 2 Reduced ferredoxin [chloroplast] + Plastoquinone-9 [chloroplast] + 7.91067 prot_G00131 [chloroplast] -> 4 H+, proton [thylakoidLumen] + 2 Oxidized ferredoxin [chloroplast] + Plastoquinol-9 [chloroplast]. ferredoxin---quinone oxidoreductase (H+-translocating); NDH-1L complex; 7.1.1.10 (EC 7.1.1.-), encoded by ATAre_2_1G24660. 10.7554/eLife.49305
- Oxidized ferredoxin + Photon + Reduced plastocyanin + 0.0133628 prot_G00019 + 0.0101651 prot_G00178 + 0.0144818 prot_G00240 + 0.00905254 prot_G00340 + 0.00779213 prot_G00380 + 0.0110078 prot_G00557 + 0.00904034 prot_G00892 + 0.00885587 prot_G01047 + 0.0137037 prot_G01146 + 0.0110085 prot_G01520 + 0.0597409 prot_P56766 + 0.0591982 prot_P56767 + 0.00296727 prot_P56768 + 0.00359532 prot_P56769 + 0.00648722 prot_P62090 -> Reduced ferredoxin + Oxidized plastocyanin in the chloroplast. photosystem I (EC 1.97.1.12), encoded by AtCg00340 and AtCg00350 and AtCg00510 and AtCg00630 and AtCg01060 and ATAre_2_1G12040 and ATAre_2_1G17160 and ATAre_2_1G36910 and ATAre_2_1G37830 and ATAre_2_1G49870 and ATAre_2_2G45530 and ATAre_2_3G25210 and ATAre_2_4G19880 and ATAre_2_4G35730 and ATAre_2_5G62100.
- 6 H+, proton [chloroplast] + 2 Reduced ferredoxin [chloroplast] + Plastoquinone-9 [chloroplast] + 16.6114 prot_G00195 [chloroplast] -> 4 H+, proton [thylakoidLumen] + 2 Oxidized ferredoxin [chloroplast] + Plastoquinol-9 [chloroplast]. ferredoxin---quinone oxidoreductase (H+-translocating); NDH-1L complex; 7.1.1.10 (EC 7.1.1.-), encoded by ATAre_2_1G27260. 10.7554/eLife.49305
- Oxidized ferredoxin + Photon + Reduced plastocyanin + 0.0101651 prot_G00178 + 0.0144818 prot_G00240 + 0.00905254 prot_G00340 + 0.00779213 prot_G00380 + 0.00900086 prot_G00503 + 0.0110078 prot_G00557 + 0.00904034 prot_G00892 + 0.01352 prot_G00992 + 0.0137037 prot_G01146 + 0.0110085 prot_G01520 + 0.0597409 prot_P56766 + 0.0591982 prot_P56767 + 0.00296727 prot_P56768 + 0.00359532 prot_P56769 + 0.00648722 prot_P62090 -> Reduced ferredoxin + Oxidized plastocyanin in the chloroplast. photosystem I (EC 1.97.1.12), encoded by AtCg00340 and AtCg00350 and AtCg00510 and AtCg00630 and AtCg01060 and ATAre_2_1G17160 and ATAre_2_1G36910 and ATAre_2_1G37830 and ATAre_2_1G49870 and ATAre_2_2G20080 and ATAre_2_2G45530 and ATAre_2_3G25210 and ATAre_2_4G12950 and ATAre_2_4G19880 and ATAre_2_5G62100.
- 6 H+, proton [chloroplast] + 2 Reduced ferredoxin [chloroplast] + Plastoquinone-9 [chloroplast] + 803.255 prot_G00072 [chloroplast] -> 4 H+, proton [thylakoidLumen] + 2 Oxidized ferredoxin [chloroplast] + Plastoquinol-9 [chloroplast]. ferredoxin---quinone oxidoreductase (H+-translocating); NDH-1L complex; 7.1.1.10 (EC 7.1.1.-), encoded by ATAre_2_1G62840. 10.7554/eLife.49305
- Oxidized ferredoxin + Photon + Reduced plastocyanin + 0.0101651 prot_G00178 + 0.0144818 prot_G00240 + 0.00908125 prot_G00299 + 0.00905254 prot_G00340 + 0.00779213 prot_G00380 + 0.0110078 prot_G00557 + 0.01352 prot_G00992 + 0.00885587 prot_G01047 + 0.0137037 prot_G01146 + 0.0110085 prot_G01520 + 0.0597409 prot_P56766 + 0.0591982 prot_P56767 + 0.00296727 prot_P56768 + 0.00359532 prot_P56769 + 0.00648722 prot_P62090 -> Reduced ferredoxin + Oxidized plastocyanin in the chloroplast. photosystem I (EC 1.97.1.12), encoded by AtCg00340 and AtCg00350 and AtCg00510 and AtCg00630 and AtCg01060 and ATAre_2_1G17160 and ATAre_2_1G36910 and ATAre_2_1G37830 and ATAre_2_1G47350 and ATAre_2_1G49870 and ATAre_2_2G45530 and ATAre_2_4G12950 and ATAre_2_4G19880 and ATAre_2_4G35730 and ATAre_2_5G62100.
- 6 H+, proton [chloroplast] + 2 Reduced ferredoxin [chloroplast] + Plastoquinone-9 [chloroplast] + 161.198 prot_G00015 [chloroplast] -> 4 H+, proton [thylakoidLumen] + 2 Oxidized ferredoxin [chloroplast] + Plastoquinol-9 [chloroplast]. ferredoxin---quinone oxidoreductase (H+-translocating); NDH-1L complex; 7.1.1.10 (EC 7.1.1.-), encoded by ATAre_2_1G66690. 10.7554/eLife.49305
- Oxidized ferredoxin + Photon + Reduced plastocyanin + 0.0101651 prot_G00178 + 0.0144818 prot_G00240 + 0.00905254 prot_G00340 + 0.00779213 prot_G00380 + 0.0110078 prot_G00557 + 0.00904034 prot_G00892 + 0.01352 prot_G00992 + 0.00885587 prot_G01047 + 0.0137037 prot_G01146 + 0.0110085 prot_G01520 + 0.0597409 prot_P56766 + 0.0591982 prot_P56767 + 0.00296727 prot_P56768 + 0.00359532 prot_P56769 + 0.00648722 prot_P62090 -> Reduced ferredoxin + Oxidized plastocyanin in the chloroplast. photosystem I (EC 1.97.1.12), encoded by AtCg00340 and AtCg00350 and AtCg00510 and AtCg00630 and AtCg01060 and ATAre_2_1G17160 and ATAre_2_1G36910 and ATAre_2_1G37830 and ATAre_2_1G49870 and ATAre_2_2G45530 and ATAre_2_3G25210 and ATAre_2_4G12950 and ATAre_2_4G19880 and ATAre_2_4G35730 and ATAre_2_5G62100.
- 6 H+, proton [chloroplast] + 2 Reduced ferredoxin [chloroplast] + Plastoquinone-9 [chloroplast] + 642.999 prot_G00598 [chloroplast] -> 4 H+, proton [thylakoidLumen] + 2 Oxidized ferredoxin [chloroplast] + Plastoquinol-9 [chloroplast]. ferredoxin---quinone oxidoreductase (H+-translocating); NDH-1L complex; 7.1.1.10 (EC 7.1.1.-), encoded by ATAre_2_2G38240. 10.7554/eLife.49305
- NADPH + 2 Oxidized ferredoxin + 0.127756 prot_G00217 + 0.125181 prot_G01279 -> NADP+ + H+, proton + 2 Reduced ferredoxin in the chloroplast. Ferredoxin:NADP+ oxidoreductase (reversible) (EC 1.18.1.2), encoded by ATAre_2_1G28380 and ATAre_2_5G64340.
- 6 H+, proton [chloroplast] + 2 Reduced ferredoxin [chloroplast] + Plastoquinone-9 [chloroplast] + 3.88277 prot_G00805 [chloroplast] -> 4 H+, proton [thylakoidLumen] + 2 Oxidized ferredoxin [chloroplast] + Plastoquinol-9 [chloroplast]. ferredoxin---quinone oxidoreductase (H+-translocating); NDH-1L complex; 7.1.1.10 (EC 7.1.1.-), encoded by ATAre_2_3G10530. 10.7554/eLife.49305
- 2 H+, proton [chloroplast] + 2 Oxidized plastocyanin [chloroplast] + Plastoquinol-9 [chloroplast] + 0.475146 prot_G01003 [chloroplast] -> 4 H+, proton [thylakoidLumen] + 2 Reduced plastocyanin [chloroplast] + Plastoquinone-9 [chloroplast]. Plastoquinol:oxidized-plastocyanin oxidoreductase (EC 7.1.1.6), encoded by ATAre_2_4G13470.
- 6 H+, proton [chloroplast] + 2 Reduced ferredoxin [chloroplast] + Plastoquinone-9 [chloroplast] + 0.208142 prot_G00879 [chloroplast] -> 4 H+, proton [thylakoidLumen] + 2 Oxidized ferredoxin [chloroplast] + Plastoquinol-9 [chloroplast]. ferredoxin---quinone oxidoreductase (H+-translocating); NDH-1L complex; 7.1.1.10 (EC 7.1.1.-), encoded by ATAre_2_3G25330. 10.7554/eLife.49305
- 6 H+, proton [chloroplast] + 2 Reduced ferredoxin [chloroplast] + Plastoquinone-9 [chloroplast] + 13.7115 prot_G01131 [chloroplast] -> 4 H+, proton [thylakoidLumen] + 2 Oxidized ferredoxin [chloroplast] + Plastoquinol-9 [chloroplast]. ferredoxin---quinone oxidoreductase (H+-translocating); NDH-1L complex; 7.1.1.10 (EC 7.1.1.-), encoded by ATAre_2_4G44790. 10.7554/eLife.49305
- 2 H2O, water [chloroplast] + 4 H+, proton [chloroplast] + 4 Photon [chloroplast] + 2 Plastoquinone-9 [chloroplast] + 0.0043989 prot_G00164 [chloroplast] + 0.00852336 prot_G00223 [chloroplast] + 0.00585607 prot_G00274 [chloroplast] + 0.00847227 prot_G00349 [chloroplast] + 0.00354605 prot_G00491 [chloroplast] + 0.00411388 prot_G00512 [chloroplast] + 0.00334461 prot_G00893 [chloroplast] + 0.0105954 prot_G00904 [chloroplast] + 0.00747528 prot_G00977 [chloroplast] + 0.0144323 prot_P56761 [chloroplast] + 0.0204497 prot_P56777 [chloroplast] + 0.0189283 prot_P56778 [chloroplast] + 0.00342562 prot_P56779 [chloroplast] + 0.00281071 prot_P56780 [chloroplast] + 0.00150243 prot_P56781 [chloroplast] + 0.0025454 prot_P56782 [chloroplast] + 0.00239724 prot_P56790 [chloroplast] + 0.00163125 prot_P60129 [chloroplast] + 0.00139477 prot_P61839 [chloroplast] + 0.00161446 prot_P62095 [chloroplast] + 0.00152104 prot_P62100 [chloroplast] + 0.00138054 prot_P62109 [chloroplast] + 0.00172321 prot_P62113 [chloroplast] + 0.0142094 prot_P83755 [chloroplast] -> O2, oxygen [chloroplast] + 4 H+, proton [thylakoidLumen] + 2 Plastoquinol-9 [chloroplast]. photosystem II (EC 1.10.3.9), encoded by AtCg00020 and AtCg00070 and AtCg00080 and AtCg00220 and AtCg00270 and AtCg00280 and AtCg00300 and AtCg00550 and AtCg00560 and AtCg00570 and AtCg00580 and AtCg00680 and AtCg00690 and AtCg00700 and AtCg00710 and ATAre_2_1G15470 and ATAre_2_1G42410 and ATAre_2_1G59930 and ATAre_2_1G70700 and ATAre_2_2G14030 and ATAre_2_2G29500 and ATAre_2_3G30170 and ATAre_2_3G46090 and ATAre_2_4G14100.
- 2 H2O, water [chloroplast] + 4 H+, proton [chloroplast] + 4 Photon [chloroplast] + 2 Plastoquinone-9 [chloroplast] + 0.0043989 prot_G00164 [chloroplast] + 0.00852336 prot_G00223 [chloroplast] + 0.00585607 prot_G00274 [chloroplast] + 0.00847227 prot_G00349 [chloroplast] + 0.00354605 prot_G00491 [chloroplast] + 0.00411388 prot_G00512 [chloroplast] + 0.00334461 prot_G00893 [chloroplast] + 0.0105954 prot_G00904 [chloroplast] + 0.00721216 prot_G01104 [chloroplast] + 0.0144323 prot_P56761 [chloroplast] + 0.0204497 prot_P56777 [chloroplast] + 0.0189283 prot_P56778 [chloroplast] + 0.00342562 prot_P56779 [chloroplast] + 0.00281071 prot_P56780 [chloroplast] + 0.00150243 prot_P56781 [chloroplast] + 0.0025454 prot_P56782 [chloroplast] + 0.00239724 prot_P56790 [chloroplast] + 0.00163125 prot_P60129 [chloroplast] + 0.00139477 prot_P61839 [chloroplast] + 0.00161446 prot_P62095 [chloroplast] + 0.00152104 prot_P62100 [chloroplast] + 0.00138054 prot_P62109 [chloroplast] + 0.00172321 prot_P62113 [chloroplast] + 0.0142094 prot_P83755 [chloroplast] -> O2, oxygen [chloroplast] + 4 H+, proton [thylakoidLumen] + 2 Plastoquinol-9 [chloroplast]. photosystem II (EC 1.10.3.9), encoded by AtCg00020 and AtCg00070 and AtCg00080 and AtCg00220 and AtCg00270 and AtCg00280 and AtCg00300 and AtCg00550 and AtCg00560 and AtCg00570 and AtCg00580 and AtCg00680 and AtCg00690 and AtCg00700 and AtCg00710 and ATAre_2_1G15470 and ATAre_2_1G42410 and ATAre_2_1G59930 and ATAre_2_1G70700 and ATAre_2_2G14030 and ATAre_2_2G29500 and ATAre_2_3G30170 and ATAre_2_3G46090 and ATAre_2_4G28300.
- 2 H2O, water [chloroplast] + 4 H+, proton [chloroplast] + 4 Photon [chloroplast] + 2 Plastoquinone-9 [chloroplast] + 0.0043989 prot_G00164 [chloroplast] + 0.00852336 prot_G00223 [chloroplast] + 0.00585607 prot_G00274 [chloroplast] + 0.00847227 prot_G00349 [chloroplast] + 0.00354605 prot_G00491 [chloroplast] + 0.00411388 prot_G00512 [chloroplast] + 0.00334461 prot_G00893 [chloroplast] + 0.00747528 prot_G00977 [chloroplast] + 0.0106454 prot_G01245 [chloroplast] + 0.0144323 prot_P56761 [chloroplast] + 0.0204497 prot_P56777 [chloroplast] + 0.0189283 prot_P56778 [chloroplast] + 0.00342562 prot_P56779 [chloroplast] + 0.00281071 prot_P56780 [chloroplast] + 0.00150243 prot_P56781 [chloroplast] + 0.0025454 prot_P56782 [chloroplast] + 0.00239724 prot_P56790 [chloroplast] + 0.00163125 prot_P60129 [chloroplast] + 0.00139477 prot_P61839 [chloroplast] + 0.00161446 prot_P62095 [chloroplast] + 0.00152104 prot_P62100 [chloroplast] + 0.00138054 prot_P62109 [chloroplast] + 0.00172321 prot_P62113 [chloroplast] + 0.0142094 prot_P83755 [chloroplast] -> O2, oxygen [chloroplast] + 4 H+, proton [thylakoidLumen] + 2 Plastoquinol-9 [chloroplast]. photosystem II (EC 1.10.3.9), encoded by AtCg00020 and AtCg00070 and AtCg00080 and AtCg00220 and AtCg00270 and AtCg00280 and AtCg00300 and AtCg00550 and AtCg00560 and AtCg00570 and AtCg00580 and AtCg00680 and AtCg00690 and AtCg00700 and AtCg00710 and ATAre_2_1G15470 and ATAre_2_1G42410 and ATAre_2_1G59930 and ATAre_2_1G70700 and ATAre_2_2G14030 and ATAre_2_2G29500 and ATAre_2_3G30170 and ATAre_2_4G14100 and ATAre_2_5G64700.
- 2 H2O, water [chloroplast] + 4 H+, proton [chloroplast] + 4 Photon [chloroplast] + 2 Plastoquinone-9 [chloroplast] + 0.0043989 prot_G00164 [chloroplast] + 0.00852336 prot_G00223 [chloroplast] + 0.00585607 prot_G00274 [chloroplast] + 0.00847227 prot_G00349 [chloroplast] + 0.00354605 prot_G00491 [chloroplast] + 0.00411388 prot_G00512 [chloroplast] + 0.00334461 prot_G00893 [chloroplast] + 0.00721216 prot_G01104 [chloroplast] + 0.0106454 prot_G01245 [chloroplast] + 0.0144323 prot_P56761 [chloroplast] + 0.0204497 prot_P56777 [chloroplast] + 0.0189283 prot_P56778 [chloroplast] + 0.00342562 prot_P56779 [chloroplast] + 0.00281071 prot_P56780 [chloroplast] + 0.00150243 prot_P56781 [chloroplast] + 0.0025454 prot_P56782 [chloroplast] + 0.00239724 prot_P56790 [chloroplast] + 0.00163125 prot_P60129 [chloroplast] + 0.00139477 prot_P61839 [chloroplast] + 0.00161446 prot_P62095 [chloroplast] + 0.00152104 prot_P62100 [chloroplast] + 0.00138054 prot_P62109 [chloroplast] + 0.00172321 prot_P62113 [chloroplast] + 0.0142094 prot_P83755 [chloroplast] -> O2, oxygen [chloroplast] + 4 H+, proton [thylakoidLumen] + 2 Plastoquinol-9 [chloroplast]. photosystem II (EC 1.10.3.9), encoded by AtCg00020 and AtCg00070 and AtCg00080 and AtCg00220 and AtCg00270 and AtCg00280 and AtCg00300 and AtCg00550 and AtCg00560 and AtCg00570 and AtCg00580 and AtCg00680 and AtCg00690 and AtCg00700 and AtCg00710 and ATAre_2_1G15470 and ATAre_2_1G42410 and ATAre_2_1G59930 and ATAre_2_1G70700 and ATAre_2_2G14030 and ATAre_2_2G29500 and ATAre_2_3G30170 and ATAre_2_4G28300 and ATAre_2_5G64700.
- NADP+ + H+, proton + 2 Reduced ferredoxin + 0.0159694 prot_G00217 + 0.0156477 prot_G01279 -> NADPH + 2 Oxidized ferredoxin in the chloroplast. Ferredoxin:NADP+ oxidoreductase (EC 1.18.1.2), encoded by ATAre_2_1G28380 and ATAre_2_5G64340.

Genes: ATAre_2_1G22830, ATAre_2_5G20910, ATAre_2_5G42550, ATAre_2_5G56470, ATAre_2_1G24660, ATAre_2_1G27260, ATAre_2_1G62840, ATAre_2_1G66690, ATAre_2_2G38240, ATAre_2_3G10530, ATAre_2_3G25330, ATAre_2_4G44790, ATAre_2_1G28380, ATAre_2_5G64340, AtCg00020, AtCg00070, AtCg00080, AtCg00220, AtCg00270, AtCg00280, AtCg00300, AtCg00550, AtCg00560, AtCg00570, AtCg00580, AtCg00680, AtCg00690, AtCg00700, AtCg00710, ATAre_2_1G15470, ATAre_2_1G42410, ATAre_2_1G59930, ATAre_2_1G70700, ATAre_2_2G14030, ATAre_2_2G29500, ATAre_2_3G30170, ATAre_2_3G46090, ATAre_2_4G14100, ATAre_2_4G28300, ATAre_2_5G64700, AtCg00340, AtCg00350, AtCg00510, AtCg00630, AtCg01060, ATAre_2_1G12040, ATAre_2_1G17160, ATAre_2_1G36910, ATAre_2_1G37830, ATAre_2_1G47350, ATAre_2_1G49870, ATAre_2_2G20080, ATAre_2_2G45530, ATAre_2_4G19880, ATAre_2_5G62100, ATAre_2_3G25210, ATAre_2_4G35730, ATAre_2_4G12950, ATAre_2_4G13470